Porphyrin and chlorophyll metabolism in Pseudomonas aeruginosa UCBPP-PA14
Subsystem of Pseudomonas aeruginosa UCBPP-PA14 ABTGC (ccomee/python-file), a genome-scale metabolic model of Pseudomonas aeruginosa UCBPP-PA14. It holds 9 reactions and 10 genes.

1. Glutamyl-tRNA reductase (rxn06591), EC 1.2.1.70
   NADPH + H+ + L-Glutamyl-tRNA-Glu => NADP + L-Glutamate1-semialdehyde + tRNA-Glu  (cytosol)
   Genes: hemA
   KEGG R04109; MetaNetX MNXR48203

2. Glutamate-1-semialdehyde aminotransferase (rxn01629), EC 5.4.3.8
   L-Glutamate1-semialdehyde => 5-Aminolevulinate  (cytosol)
   Genes: PA14_11030 or PA14_72870 or hemL
   Rhea 14265, 14266; KEGG R02272; MetaNetX MNXR2422

3. Porphobilinogen synthase (rxn00029), EC 4.2.1.24
   2 5-Aminolevulinate => 2 H2O + H+ + Porphobilinogen  (cytosol)
   Genes: hemB
   Rhea 24064, 24065; KEGG R00036; MetaNetX MNXR4380

4. hydroxymethylbilane synthase (rxn00060), EC 2.5.1.61, 4.3.1.8
   H2O + 4 Porphobilinogen => 4 NH3 + Hydroxymethylbilane  (cytosol)
   Genes: hemC
   KEGG R00084

5. Uroporphyrinogen-III synthase (rxn02264), EC 4.2.1.75
   Hydroxymethylbilane => H2O + UroporphyrinogenIII  (cytosol)
   Genes: hemD
   Rhea 18965, 18966; KEGG R03165; MetaNetX MNXR5287

6. Uroporphyrinogen decarboxylase (uroporphyrinogen III) (rxn02288), EC 4.1.1.37
   4 H+ + UroporphyrinogenIII => 4 CO2 + CoproporphyrinogenIII  (cytosol)
   Genes: hemE
   Rhea 19865, 19866; KEGG R03197; MetaNetX MNXR5288

7. Coproporphyrinogen oxidase (O2 required) (rxn02303), EC 1.3.3.3
   O2 + 2 H+ + CoproporphyrinogenIII => 2 H2O + 2 CO2 + ProtoporphyrinogenIX  (cytosol)
   Genes: hemF
   Rhea 18257, 18258; KEGG R03220; MetaNetX MNXR1272
   Note: *JAB 04/02/14 - changed to forward only to prevent O2 generation

8. protoporphyrinogen oxidase anaerobic (rxn13893), EC 1.3.3.4
   ProtoporphyrinogenIX => 6 H+ + Protoporphyrin  (cytosol)
   Note: *JAB 04/02/14 - made forward to prevent O2 generation in anaerobic conditions; *ASB 03/25/14 - tentative subsystem assignment

9. Heme B synthesis reaction (rxn12218), EC 4.99.1.1
   Fe2+ + Protoporphyrin => Heme + 2 H+  (cytosol)
   Genes: hemH

Genes: hemA, PA14_11030, PA14_72870, hemL, hemF, hemH, hemE, hemB, hemD, hemC